One subsystem of AGORA2 Fusobacterium sp 4 8, a genome-scale metabolic model of Fusobacterium sp 4 8, version 2.01: 6 reactions and 8 genes.

reaction | equation | compartment | EC | gene rule | PMID
Adenosylmethionine Decarboxylase | S-Adenosyl-L-methionine + H+ -> S-Adenosylmethioninamine + CO2 | cytosol | 4.1.1.50 | - | -
allophanate hydrolase | Allophanate + H2O + 3 H+ -> 2 CO2 + 2 Ammonium | cytosol | 3.5.1.54 | 469607.5.peg.1584 and (469607.5.peg.1585 or 469607.5.peg.1586) | -
arginine decarboxylase | L-arginine + H+ -> agmatinium(2+) + CO2 | cytosol | 4.1.1.19 | 469607.5.peg.1504 | -
agmatinase | agmatinium(2+) + H2O -> Putrescine + Urea | cytosol | 3.5.3.11 | - | -
L-Erythro-4-Hydroxyglutamate:2-Oxoglutarate Aminotransferase | 2-Oxoglutarate + erythro-4-hydroxy-L-glutamate(1-) -> 4-hydroxy-2-oxoglutarate(2-) + L-glutamate | cytosol | 2.6.1.1 | 469607.5.peg.1164 or 469607.5.peg.573 or 469607.5.peg.1646 | -
methylthioadenosine nucleosidase | 5-Methylthioadenosine + H2O -> 5-Methylthio-D-ribose + Adenine | cytosol | 3.2.2.16 | 469607.5.peg.997 and 469607.5.peg.997 | -

Genes: 469607.5.peg.1584, 469607.5.peg.1585, 469607.5.peg.1586, 469607.5.peg.1504, 469607.5.peg.1164, 469607.5.peg.573, 469607.5.peg.1646, 469607.5.peg.997

Subsystem: Arginine and proline metabolism